Reactions with no subsystem in Intestinimonas butyriciproducens (part 2 of 2)
Subsystem of . (ModelSEED/MicrobiomeNotebooks), a genome-scale metabolic model of Intestinimonas butyriciproducens. It holds 290 reactions and 180 genes.

reaction | equation | compartment | EC | gene rule | PMID
anteisopentadecanoyl-UDP-glucosyltransferase (diglucosyl) | UDP-glucose + Monoglucosyl-1,2 dianteisopentadecanoylglycerol ⇌ UDP + Diglucosyl-1,2 dianteisopentadecanoylglycerol | cytosol | - | GDCFAC_10980 | -
13-methyl-3-oxo-tetra-decanoyl-ACP:NADP+ oxidoreductase | NADPH + H+ + 13-methyl-3-oxo-tetra-decanoyl-ACP ⇌ NADP + 13-methyl-3-hydroxy-tetra-decanoyl-ACP | cytosol | 1.1.1.0 | GDCFAC_04645 or GDCFAC_04770 | -
anteisoheptadecanoyl-UDP-glucosyltransferase (monoglucosyl) | UDP-glucose + 1,2-Dianteisoheptadecanoyl-sn-glycerol ⇌ UDP + Monoglucosyl-1,2 dianteisoheptadecanoylglycerol | cytosol | - | GDCFAC_10980 | -
anteisoheptadecanoyl-UDP-glucosyltransferase (diglucosyl) | UDP-glucose + Monoglucosyl-1,2 dianteisoheptadecanoylglycerol ⇌ UDP + Diglucosyl-1,2 dianteisoheptadecanoylglycerol | cytosol | - | GDCFAC_10980 | -
ATP:L-selenomethione S-adenosyltransferase | H2O + ATP + Selenomethionine → Phosphate + PPi + H+ + Se-Adenosylselenomethionine | cytosol | 2.5.1.6 | GDCFAC_06430 or GDCFAC_09405 | -
8-methyl-3-oxo-nonanoyl-ACP:NADP+ oxidoreductase | NADPH + H+ + 8-methyl-3-oxo-nonanoyl-ACP ⇌ NADP + 8-methyl-3-hydroxy-nonanoyl-ACP | cytosol | 1.1.1.0 | GDCFAC_04645 or GDCFAC_04770 | -
NAD kinase (dTTP) | NAD + TTP → NADP + H+ + dTDP | cytosol | 2.7.1.23 | GDCFAC_07530 | -
palmitoyl-lipoteichoic acid synthesis (n=24), linked, N-acetylglucosamine substituted | 24 UDP-N-acetylglucosamine + Palmitoyllipoteichoic acid (n=24), linked, unsubstituted ⇌ 24 UDP + Palmitoyllipoteichoic acid (n=24), linked, N-acetyl-D-glucosamine | cytosol | 2.7.8.- | GDCFAC_05790 | -
methionyl aminopeptidase | H2O + gly-pro-L → Glycine + L-Proline | cytosol | - | GDCFAC_13695 or GDCFAC_04095 or GDCFAC_09795 or GDCFAC_11780 | -
(S)-2-methylbutanoyl-CoA:oxygen 2,3-oxidoreductase | O2 + 2 2-Methylbutyryl-CoA → 2 H2O + 2 Tiglyl-CoA | cytosol | 1.3.99.2 | GDCFAC_01760 or GDCFAC_09005 or GDCFAC_10845 or GDCFAC_12005 or GDCFAC_14725 or GDCFAC_08670 | -
FACOAL150(anteiso) | ATP + CoA + fa4 → PPi + AMP + fa4coa | cytosol | 6.2.1.3 | GDCFAC_10850 | -
anteisopentadecanoyl-lipoteichoic acid synthesis (n=24), linked, N-acetylglucosamine substituted | 24 UDP-N-acetylglucosamine + Anteisopentadecanoyllipoteichoic acid (n=24), linked, unsubstituted ⇌ 24 UDP + Anteisopentadecanoyllipoteichoic acid (n=24), linked, N-acetyl-D-glucosamine | cytosol | 2.7.8.- | GDCFAC_05790 | -
4-methyl-3-oxo-pentanoyl-ACP:NADP+ oxidoreductase | NADPH + H+ + 4-methyl-3-oxo-pentanoyl-ACP ⇌ NADP + 4-methyl-3-hydroxy-pentanoyl-ACP | cytosol | 1.1.1.0 | GDCFAC_04645 or GDCFAC_04770 | -
10-methyl-3-oxo-undecanoyl-ACP:NADP+ oxidoreductase | NADPH + H+ + 10-methyl-3-oxo-undecanoyl-ACP ⇌ NADP + 10-methyl-3-hydroxy-undecanoyl-ACP | cytosol | 1.1.1.0 | GDCFAC_04645 or GDCFAC_04770 | -
5-methyl-3-oxo-hexanoyl-ACP:NADP+ oxidoreductase | NADPH + H+ + 5-methyl-3-oxo-hexanoyl-ACP ⇌ NADP + 5-methyl-3-hydroxy-hexanoyl-ACP | cytosol | 1.1.1.0 | GDCFAC_04645 or GDCFAC_04770 | -
5-methyl-3-hydroxy-hexanoyl-ACP hydro-lyase | 5-methyl-3-hydroxy-hexanoyl-ACP ⇌ H2O + 5-methyl-trans-hex-2-enoyl-ACP | cytosol | 4.2.1.0 | GDCFAC_04655 | -
Undecaprenyl-diphospho-N-acetylmuramoyl-(N-acetylglucosamine)- | ATP + NH3 + Undecaprenyl-diphospho-N-acetylmuramoyl-(N-acetylglucosamine)-L-alanyl-D-glutamyl-L-lysyl-D-alanyl-D-alanine → ADP + Phosphate + H+ + Undecaprenyl-diphospho-N-acetylmuramoyl-(N-acetylglucosamine)-L-alanyl-D-glutaminyl-L-lysyl-D-alanyl-D-alanine | cytosol | 6.3.1.2 | GDCFAC_08905 | -
guanylate kinase (GMP:dATP) | H+ + dATP + GMP ⇌ GDP + dADP | cytosol | - | GDCFAC_07935 | -
acyl-CoA dehydrogenase (octanoyl-CoA) | NADH + H+ + (2E)-Octenoyl-CoA → NAD + Octanoyl-CoA | cytosol | - | GDCFAC_01760 or GDCFAC_09005 or GDCFAC_10845 or GDCFAC_12005 or GDCFAC_14725 | -
isotetradecanoyl-UDP-glucosyltransferase (monoglucosyl) | UDP-glucose + 1,2-Diisotetradecanoyl-sn-glycerol ⇌ UDP + Monoglucosyl-1,2 diisotetradecanoylglycerol | cytosol | - | GDCFAC_10980 | -
isotetradecanoyl-UDP-glucosyltransferase (diglucosyl) | UDP-glucose + Monoglucosyl-1,2 diisotetradecanoylglycerol ⇌ UDP + Diglucosyl-1,2 diisotetradecanoylglycerol | cytosol | - | GDCFAC_10980 | -
3-hydroxyacyl-[acyl-carrier-protein] dehydratase (n-C12:1) | (R)-3-hydroxy-cis-dodec-5-enoyl-[acyl-carrier protein] ⇌ H2O + trans-3-cis-5-dodecenoyl-[acyl-carrier protein] | cytosol | 4.2.1.61 | GDCFAC_04655 | -
murein D,D-carboxypeptidase (murein5p4p) (periplasm) | H2O + two linked disacharide pentapeptide and tetrapeptide murein units (uncrosslinked, middle of chain) ⇌ D-Alanine + two linked disacharide tetrapeptide murein units (uncrosslinked, middle of chain) | cytosol | 3.4.16.4 | GDCFAC_08035 or GDCFAC_12105 or GDCFAC_13260 | -
UDP-N-acetylmuramoyl-L-alanyl-D-gamma-glutamyl-meso-2,6-diaminopimelate-D-alanine L,D-carboxypeptidase | H2O + UDP-N-acetylmuramoyl-L-alanyl-D-gamma-glutamyl-meso-2,6-diaminopimelate-D-alanine ⇌ D-Alanine + UDP-N-acetylmuramoyl-L-alanyl-D-gamma-glutamyl-meso-2-6-diaminopimelate | cytosol | - | GDCFAC_01615 | -
murein D,D-carboxypeptidase (murein5px4p) (periplasm) | H2O + two disacharide linked murein units, pentapeptide crosslinked tetrapeptide (A2pm->D-ala) (middle of chain) ⇌ D-Alanine + two disacharide linked murein units, tetrapeptide corsslinked tetrapeptide (A2pm->D-ala) (middle of chain) | cytosol | 3.4.16.4 | GDCFAC_08035 or GDCFAC_12105 or GDCFAC_13260 | -
murein D,D-endopeptidase (murein4px4p) (periplasm) | H2O + two disacharide linked murein units, tetrapeptide corsslinked tetrapeptide (A2pm->D-ala) (middle of chain) ⇌ two linked disacharide tetrapeptide murein units (uncrosslinked, middle of chain) | cytosol | - | GDCFAC_08035 or GDCFAC_12105 or GDCFAC_13260 | -
7-methyl-3-oxo-octanoyl-ACP:NADP+ oxidoreductase | NADPH + H+ + 7-methyl-3-oxo-octanoyl-ACP ⇌ NADP + 7-methyl-3-hydroxy-octanoyl-ACP | cytosol | 1.1.1.0 | GDCFAC_04645 or GDCFAC_04770 | -
7-methyl-3-hydroxy-octanoyl-ACP hydro-lyase | 7-methyl-3-hydroxy-octanoyl-ACP ⇌ H2O + 7-methyl-trans-oct-2-enoyl-ACP | cytosol | 4.2.1.0 | GDCFAC_04655 | -
aldehyde dehydrogenase (aminoacetaldehyde, NAD) | H2O + NAD + Aminoacetaldehyde → NADH + Glycine + 2 H+ | cytosol | - | GDCFAC_13045 | -
Acetyl-CoA:maltose O-acetyltransferase | Acetyl-CoA + Maltose → CoA + Acetyl-maltose | cytosol | 2.3.1.79 | GDCFAC_12585 or GDCFAC_13565 | -
aminopeptidase | H2O + Ala-Leu → L-Alanine + L-Leucine | cytosol | 3.4.13.18 | GDCFAC_13695 or GDCFAC_04095 or GDCFAC_09795 or GDCFAC_11780 | -
Teichoic acid (glucose substituted) export | Prenol-45n teichoic acid-glucose substituted + Peptidoglycan polymer (n-1 subunits) ⇌ H+ + Undecaprenylphosphate + glycerol teichoic acid (n=45), linked, glucose substituted | cytosol | 3.6.3.40 | GDCFAC_05570 | -
Teichoic acid (unsubstituted) export | Prenol-45n teichoic acid + Peptidoglycan polymer (n-1 subunits) ⇌ H+ + Undecaprenylphosphate + glycerol teichoic acid (n=45), linked, unsubstituted | cytosol | 3.6.3.40 | GDCFAC_05570 | -
Teichoic acid (D-alanine substituted) export | Prenol-45n teichoic acid-alanine substituted + Peptidoglycan polymer (n-1 subunits) ⇌ H+ + Undecaprenylphosphate + glycerol teichoic acid (n=45), linked, D-ala substituted | cytosol | 3.6.3.40 | GDCFAC_05570 | -
acyl-CoA dehydrogenase (tetradecanoyl-CoA) | NADH + H+ + (2E)-Tetradecenoyl-CoA → NAD + Myristoyl-CoA | cytosol | - | GDCFAC_01760 or GDCFAC_09005 or GDCFAC_10845 or GDCFAC_12005 or GDCFAC_14725 | -
FACOAL170(anteiso) | ATP + CoA + fa12 → PPi + AMP + fa12coa | cytosol | 6.2.1.3 | GDCFAC_10850 | -
14-methyl-3-oxo-pentadecanoyl-ACP:NADP+ oxidoreductase | NADPH + H+ + 14-methyl-3-oxo-pentadecanoyl-ACP ⇌ NADP + 14-methyl-3-hydroxy-pentadecanoyl-ACP | cytosol | 1.1.1.0 | GDCFAC_04645 or GDCFAC_04770 | -
stearoyl-UDP-glucosyltransferase (monoglucosyl) | UDP-glucose + 1,2-Diacyl-sn-glycerol dioctadecanoyl ⇌ UDP + Monoglucosyl-1,2 distearoylglycerol | cytosol | - | GDCFAC_10980 | -
stearoyl-UDP-glucosyltransferase (diglucosyl) | UDP-glucose + Monoglucosyl-1,2 distearoylglycerol ⇌ UDP + Diglucosyl-1,2 distearoylglycerol | cytosol | - | GDCFAC_10980 | -
dTDP-6-deoxy-L-mannose:NADP+ 4-oxidoreductase | NADP + GDP-L-rhamnose ⇌ NADPH + H+ + GDP-4-oxo-L-rhamnose | cytosol | 1.1.1.133 | GDCFAC_05560 | -
6-methyl-3-oxo-octanoyl-ACP:NADP+ oxidoreductase | NADPH + H+ + 6-methyl-3-oxo-octanoyl-ACP ⇌ NADP + 6-methyl-3-hydroxy-octanoyl-ACP | cytosol | 1.1.1.0 | GDCFAC_04645 or GDCFAC_04770 | -
N-Acetyl-D-glucosamine(anhydrous)N-Acetylmuramyl-tripeptide amidase | H2O + N-Acetyl-D-glucosamine(anhydrous)N-Acetylmuramyl-tripeptide ⇌ L-alanine-D-glutamate-meso-2,6-diaminoheptanedioate + N-Acetyl-D-glucosamine(anhydrous)N-Acetylmuramic acid | cytosol | - | GDCFAC_02255 or GDCFAC_04835 or GDCFAC_07735 or GDCFAC_08635 or GDCFAC_09490 | -
anhydrous-N-Acetylmuramyl-tripeptide amidase | H2O + 1,6-anhydrous-N-Acetylmuramyl-tripeptide ⇌ L-alanine-D-glutamate-meso-2,6-diaminoheptanedioate + 1,6-anhydrous-N-Acetylmuramate | cytosol | - | GDCFAC_02255 or GDCFAC_04835 or GDCFAC_07735 or GDCFAC_08635 or GDCFAC_09490 | -
1,6-anhydrous-N-Acetylmuramate kinase | H2O + ATP + 1,6-anhydrous-N-Acetylmuramate → ADP + MurNAc 6-phosphate | cytosol | - | GDCFAC_06085 or GDCFAC_06085 | -
anhydrous-N-Acetylmuramyl-tetrapeptide amidase | H2O + 1,6-anhydrous-N-Acetylmuramyl-tetrapeptide ⇌ L-alanine-D-glutamate-meso-2,6-diaminoheptanedioate-D-alanine + 1,6-anhydrous-N-Acetylmuramate | cytosol | - | GDCFAC_02255 or GDCFAC_04835 or GDCFAC_07735 or GDCFAC_08635 or GDCFAC_09490 | -
N-Acetyl-D-glucosamine(anhydrous)N-Acetylmuramyl-tetrapeptide amidase | H2O + N-Acetyl-D-glucosamine(anhydrous)N-Acetylmuramyl-tetrapeptide ⇌ L-alanine-D-glutamate-meso-2,6-diaminoheptanedioate-D-alanine + N-Acetyl-D-glucosamine(anhydrous)N-Acetylmuramic acid | cytosol | - | GDCFAC_02255 or GDCFAC_04835 or GDCFAC_07735 or GDCFAC_08635 or GDCFAC_09490 | -
12-methyl-3-oxo-tetra-decanoyl-ACP:NADP+ oxidoreductase | NADPH + H+ + 12-methyl-3-oxo-tetra-decanoyl-ACP ⇌ NADP + 12-methyl-3-hydroxy-tetra-decanoyl-ACP | cytosol | 1.1.1.0 | GDCFAC_04645 or GDCFAC_04770 | -
Lysophospholipase L2 (2-acylglycerophosphoglycerol, n-C14:1) | H2O + 2-Acyl-sn-glycero-3-phosphoglycerol tetradec-7-enoyl → H+ + Glycerophosphoglycerol + tetradecenoate | cytosol | 3.1.1.5 | GDCFAC_10590 | -
14-methyl-3-oxo-hexa-decanoyl-ACP:NADP+ oxidoreductase | NADPH + H+ + 14-methyl-3-oxo-hexa-decanoyl-ACP ⇌ NADP + 14-methyl-3-hydroxy-hexa-decanoyl-ACP | cytosol | 1.1.1.0 | GDCFAC_04645 or GDCFAC_04770 | -
14-methyl-3-hydroxy-hexa-decanoyl-ACP hydro-lyase | 14-methyl-3-hydroxy-hexa-decanoyl-ACP ⇌ H2O + 14-methyl-trans-hexa-dec-2-enoyl-ACP | cytosol | 4.2.1.0 | GDCFAC_04655 | -
acyl-CoA dehydrogenase (hexadecanoyl-CoA) | NADH + H+ + (2E)-Hexadecenoyl-CoA → NAD + Palmitoyl-CoA | cytosol | - | GDCFAC_01760 or GDCFAC_09005 or GDCFAC_10845 or GDCFAC_12005 or GDCFAC_14725 | -
acyl-CoA dehydrogenase (decanoyl-CoA) | NADH + H+ + (2E)-Decenoyl-CoA → NAD + Decanoyl-CoA | cytosol | - | GDCFAC_01760 or GDCFAC_09005 or GDCFAC_10845 or GDCFAC_12005 or GDCFAC_14725 | -
11-methyl-3-oxo-dodecanoyl-ACP:NADP+ oxidoreductase | NADPH + H+ + 11-methyl-3-oxo-dodecanoyl-ACP ⇌ NADP + 11-methyl-3-hydroxy-dodecanoyl-ACP | cytosol | 1.1.1.0 | GDCFAC_04645 or GDCFAC_04770 | -
11-methyl-3-hydroxy-dodecanoyl-ACP hydro-lyase | 11-methyl-3-hydroxy-dodecanoyl-ACP ⇌ H2O + 11-methyl-trans-dodec-2-enoyl-ACP | cytosol | 4.2.1.0 | GDCFAC_04655 | -
15-methyl-3-oxo-hexa-decanoyl-ACP:NADP+ oxidoreductase | NADPH + H+ + 15-methyl-3-oxo-hexa-decanoyl-ACP ⇌ NADP + 15-methyl-3-hydroxy-hexa-decanoyl-ACP | cytosol | 1.1.1.0 | GDCFAC_04645 or GDCFAC_04770 | -
15-methyl-3-hydroxy-hexa-decanoyl-ACP hydro-lyase | 15-methyl-3-hydroxy-hexa-decanoyl-ACP ⇌ H2O + 15-methyl-trans-hexa-dec-2-enoyl-ACP | cytosol | 4.2.1.0 | GDCFAC_04655 | -
ATP:D-fructose 6-phosphotransferase | ATP + D-Fructose → ADP + H+ + D-fructose-6-phosphate | cytosol | 2.7.1.1, 2.7.1.4 | GDCFAC_04160 | -
D-glucose-6-phosphate aldose-ketose-isomerase | D-glucose-6-phosphate ⇌ D-fructose-6-phosphate | cytosol | 5.3.1.9 | GDCFAC_02980 | -
isoheptadecanoyl-UDP-glucosyltransferase (monoglucosyl) | UDP-glucose + 1,2-Diisoheptadecanoyl-sn-glycerol ⇌ UDP + Monoglucosyl-1,2 diisoheptadecanoylglycerol | cytosol | - | GDCFAC_10980 | -
isoheptadecanoyl-UDP-glucosyltransferase (diglucosyl) | UDP-glucose + Monoglucosyl-1,2 diisoheptadecanoylglycerol ⇌ UDP + Diglucosyl-1,2 diisoheptadecanoylglycerol | cytosol | - | GDCFAC_10980 | -
3-hydroxyacyl-[acyl-carrier-protein] dehydratase (n-C18:0) | R-3-Hydroxyoctadecanoyl-acyl-carrierprotein- ⇌ H2O + trans-octadec-2-enoyl-[acyl-carrier protein] | cytosol | 4.2.1.61 | GDCFAC_04655 | -
enoyl-[acyl-carrier-protein] reductase (NADH) (n-C18:0) | NADH + H+ + trans-octadec-2-enoyl-[acyl-carrier protein] ⇌ NAD + Octadecanoyl-ACP | cytosol | 1.3.1.9 | GDCFAC_04635 | -
2-Acetolactate methylmutase | ALCTT ⇌ 2-Oxo-3-hydroxyisovalerate | cytosol | 5.4.99.3 | GDCFAC_03590 | -
3-Oxooctodecanoyl-ACP:malonyl-[acyl-carrier-protein] C-acyltransferase (decarboxylating) | hexadecanoyl-acp + Malonyl-acyl-carrierprotein- → CO2 + ACP + 3-Oxooctodecanoyl-ACP | cytosol | 2.3.1.0 | GDCFAC_04650 | -
3-Hydroxyoctodecanoyl-ACP:NADP+ oxidoreductase | NADPH + H+ + 3-Oxooctodecanoyl-ACP ⇌ NADP + 3-Hydroxyoctodecanoyl-ACP | cytosol | 1.1.1.0 | GDCFAC_04645 or GDCFAC_04770 or GDCFAC_04645 | -
trans-Octodec-2-enoyl-ACP hydro-lyase | 3-Hydroxyoctodecanoyl-ACP ⇌ H2O + trans-Octodec-2-enoyl-ACP | cytosol | 4.2.1.0 | GDCFAC_04655 | -
isopentadecanoyl-lipoteichoic acid synthesis (n=24), linked, N-acetylglucosamine substituted | 24 UDP-N-acetylglucosamine + Isopentadecanoyllipoteichoic acid (n=24), linked, unsubstituted ⇌ 24 UDP + Isopentadecanoyllipoteichoic acid (n=24), linked, N-acetyl-D-glucosamine | cytosol | 2.7.8.- | GDCFAC_05790 | -
9-methyl-3-oxo-decanoyl-ACP:NADP+ oxidoreductase | NADPH + H+ + 9-methyl-3-oxo-decanoyl-ACP ⇌ NADP + 9-methyl-3-hydroxy-decanoyl-ACP | cytosol | 1.1.1.0 | GDCFAC_04645 or GDCFAC_04770 | -
DNA synthesis | 0.516638 dATP + 0.516638 dCTP + 0.516638 dGTP + 0.516638 TTP → DNA + 2.06655 PPi | cytosol | - | GDCFAC_08850 and GDCFAC_00005 and GDCFAC_08270 and (GDCFAC_06355 or GDCFAC_14050 or GDCFAC_14055) and GDCFAC_00010 and GDCFAC_05930 and GDCFAC_00030 and GDCFAC_11015 and GDCFAC_01315 and GDCFAC_07150 and GDCFAC_08050 and GDCFAC_01455 and GDCFAC_15375 and GDCFAC_03775 and GDCFAC_00040 and GDCFAC_07925 and GDCFAC_08055 and (GDCFAC_06365 or GDCFAC_06925 or GDCFAC_12895 or GDCFAC_13020) | -
Lysophospholipase L2 (2-acylglycerophosphoethanolamine, n-C14:1) | H2O + 2-Acyl-sn-glycero-3-phosphoethanolamine tetradec-7-enoyl → H+ + Glycerophosphoethanolamine + tetradecenoate | cytosol | 3.1.1.5 | GDCFAC_10590 | -
FACOAL140(ISO) | ATP + CoA + fa1 → PPi + AMP + fa1coa | cytosol | 6.2.1.3 | GDCFAC_10850 | -
PPTT | Isopentenyldiphosphate + pendp → PPi + H+ + all-trans-Hexaprenyl diphosphate | cytosol | 2.5.1.-, 2.5.1.33 | GDCFAC_10130 | -
trans-hexaprenyltranstransferase | Isopentenyldiphosphate + all-trans-Hexaprenyl diphosphate → PPi + H+ + all-trans-Heptaprenyl diphosphate | cytosol | 2.5.1.-, 2.5.1.30 | GDCFAC_10130 | -
Glycerone phosphate phosphohydrolase (alkaline optimum) | H2O + Glycerone-phosphate → Phosphate + Glycerone | cytosol | 3.1.3.1, 3.1.3.2 | GDCFAC_12340 | -
FACOAL170(ISO) | ATP + CoA + fa11 → PPi + AMP + fa11coa | cytosol | 6.2.1.3 | GDCFAC_10850 | -
Lysophospholipase L1 (2-acylglycerophosphoethanolamine, n-C18:0) (periplasm) | H2O + H+ + L-2-Lysophosphatidylethanolamine → Glycerophosphoethanolamine + ocdca | cytosol | 3.1.1.5 | GDCFAC_10590 | -
isohexadecanoyl-UDP-glucosyltransferase (monoglucosyl) | UDP-glucose + 1,2-Diisohexadecanoyl-sn-glycerol ⇌ UDP + Monoglucosyl-1,2 diisohexadecanoylglycerol | cytosol | - | GDCFAC_10980 | -
isohexadecanoyl-UDP-glucosyltransferase (diglucosyl) | UDP-glucose + Monoglucosyl-1,2 diisohexadecanoylglycerol ⇌ UDP + Diglucosyl-1,2 diisohexadecanoylglycerol | cytosol | - | GDCFAC_10980 | -
palmitoyl-UDP-glucosyltransferase (monoglucosyl) | UDP-glucose + 1,2-Diacyl-sn-glycerol dihexadecanoyl ⇌ UDP + Monoglucosyl-1,2 dipalmitoylglycerol | cytosol | - | GDCFAC_10980 | -
palmitoyl-UDP-glucosyltransferase (diglucosyl) | UDP-glucose + Monoglucosyl-1,2 dipalmitoylglycerol ⇌ UDP + Diglucosyl-1,2 dipalmitoylglycerol | cytosol | - | GDCFAC_10980 | -
stearoyl-lipoteichoic acid synthesis (n=24), linked, N-acetylglucosamine substituted | 24 UDP-N-acetylglucosamine + Stearoyllipoteichoic acid (n=24), linked, unsubstituted ⇌ 24 UDP + Stearoyllipoteichoic acid (n=24), linked, N-acetyl-D-glucosamine | cytosol | 2.7.8.- | GDCFAC_05790 | -
FACOAL150(ISO) | ATP + CoA + fa3 → PPi + AMP + fa3coa | cytosol | 6.2.1.3 | GDCFAC_10850 | -
Dihydrolipoamide:NAD+ oxidoreductase | NAD + Dihydrolipoamide ⇌ NADH + H+ + Lipoamide | cytosol | 1.8.1.4 | GDCFAC_09950 | -
isohexadecanoyl-lipoteichoic acid synthesis (n=24), linked, N-acetylglucosamine substituted | 24 UDP-N-acetylglucosamine + Isohexadecanoyllipoteichoic acid (n=24), linked, unsubstituted ⇌ 24 UDP + Isohexadecanoyllipoteichoic acid (n=24), linked, N-acetyl-D-glucosamine | cytosol | 2.7.8.- | GDCFAC_05790 | -
Lysophospholipase L2 (2-acylglycerophosphotidate, n-C14:1) | H2O + 2-tetradec-7-enoyl-sn-glycerol 3-phosphate → 2 H+ + Glycerol-3-phosphate + tetradecenoate | cytosol | 3.1.1.5 | GDCFAC_10590 | -
murein D,D-endopeptidase (murein4px4px4p) (periplasm) | H2O + three disacharide linked murein units (tetrapeptide crosslinked tetrapeptide (A2pm->D-ala) & tetrapeptide corsslinked tetrapeptide (A2pm->D-ala)) (middle of chain) ⇌ three disacharide linked murein units (tetrapeptide crosslinked tetrapeptide (A2pm->D-ala), one uncrosslinked tetrapaptide) (middle of chain) | cytosol | - | GDCFAC_08035 or GDCFAC_12105 or GDCFAC_13260 | -
6-methyl-3-oxo-heptanoyl-ACP:NADP+ oxidoreductase | NADPH + H+ + 6-methyl-3-oxo-heptanoyl-ACP ⇌ NADP + 6-methyl-3-hydroxy-heptanoyl-ACP | cytosol | 1.1.1.0 | GDCFAC_04645 or GDCFAC_04770 | -
Undecaprenyl-diphospho-N-acetylmuramoyl-(N-acetylglucosamine)- | ATP + NH3 + Undecaprenyl-diphospho-N-acetylmuramoyl--N-acetylglucosamine-L-ala-D-glu-meso-2-6-diaminopimeloyl-D-ala-D-ala → ADP + Phosphate + H+ + Undecaprenyl-diphospho-N-acetylmuramoyl-(N-acetylglucosamine)-L-alanyl-D-glutaminyl-meso-2,6-diaminopimeloyl-D-alanyl-D-alanine | cytosol | 6.3.1.2 | GDCFAC_08905 | -
Peptidoglycan subunit synthesis | Undecaprenyl-diphospho-N-acetylmuramoyl--N-acetylglucosamine-L-ala-D-glu-meso-2-6-diaminopimeloyl-D-ala-D-ala + Peptidoglycan polymer (n-1 subunits) ⇌ Bactoprenyl diphosphate + Peptidoglycan polymer (n subunits) | cytosol | - | GDCFAC_05510 | -
mRNA synthesis | 0.400316 CTP + 0.645033 GTP + 0.432248 UTP + 0.524271 ATP → mRNA + 2.00187 PPi | cytosol | - | GDCFAC_13660 and GDCFAC_15400 and (GDCFAC_05015 or GDCFAC_05020) and GDCFAC_03075 and GDCFAC_05935 | -
acyl-CoA dehydrogenase (dodecanoyl-CoA) | NADH + H+ + (2E)-Dodecenoyl-CoA → NAD + Lauroyl-CoA | cytosol | - | GDCFAC_01760 or GDCFAC_09005 or GDCFAC_10845 or GDCFAC_12005 or GDCFAC_14725 | -
isopentadecanoyl-UDP-glucosyltransferase (monoglucosyl) | UDP-glucose + 1,2-Diisopentadecanoyl-sn-glycerol ⇌ UDP + Monoglucosyl-1,2 diisopentadecanoylglycerol | cytosol | - | GDCFAC_10980 | -
isopentadecanoyl-UDP-glucosyltransferase (diglucosyl) | UDP-glucose + Monoglucosyl-1,2 diisopentadecanoylglycerol ⇌ UDP + Diglucosyl-1,2 diisopentadecanoylglycerol | cytosol | - | GDCFAC_10980 | -
Maltodextrin phosphorylase (maltohexaose) | Phosphate + Maltohexaose ⇌ Glucose-1-phosphate + Maltopentaose | cytosol | - | GDCFAC_13235 | -
Maltodextrin phosphorylase (maltopentaose) | Phosphate + Maltopentaose ⇌ Glucose-1-phosphate + Maltotetraose | cytosol | - | GDCFAC_13235 | -
1,4-alpha-glucan-branching enzyme | Phosphate + Glycogen ⇌ Glucose-1-phosphate + glycogen(n-1) | cytosol | - | GDCFAC_13235 | -
glycogen synthase (ADPGlc) | ADPglucose + glycogen(n-1) ⇌ ADP + Glycogen | cytosol | 2.4.1.21 | GDCFAC_13240 | -
3-hydroxyacyl-[acyl-carrier-protein] dehydratase (n-C14:1) | (R)-3-hydroxy-cis-myristol-7-eoyl-[acyl-carrier protein] ⇌ H2O + trans-3-cis-7-myristoleoyl-[acyl-carrier protein] | cytosol | 4.2.1.61 | GDCFAC_04655 | -
8-methyl-3-oxo-decanoyl-ACP:NADP+ oxidoreductase | NADPH + H+ + 8-methyl-3-oxo-decanoyl-ACP ⇌ NADP + 8-methyl-3-hydroxy-decanoyl-ACP | cytosol | 1.1.1.0 | GDCFAC_04645 or GDCFAC_04770 | -
4-methyl-3-oxo-hexanoyl-ACP:NADP+ oxidoreductase | NADPH + H+ + 4-methyl-3-oxo-hexanoyl-ACP ⇌ NADP + 4-methyl-3-hydroxy-hexanoyl-ACP | cytosol | 1.1.1.0 | GDCFAC_04645 or GDCFAC_04770 | -
4-methyl-3-hydroxy-hexanoyl-ACP hydro-lyase | 4-methyl-3-hydroxy-hexanoyl-ACP ⇌ H2O + 4-methyl-trans-hex-2-enoyl-ACP | cytosol | 4.2.1.0 | GDCFAC_04655 | -
myristoyl-UDP-glucosyltransferase (monoglucosyl) | UDP-glucose + 1,2-Diacyl-sn-glycerol ditetradecanoyl ⇌ UDP + Monoglucosyl-1,2 dimyristoylglycerol | cytosol | - | GDCFAC_10980 | -
myristoyl-UDP-glucosyltransferase (diglucosyl) | UDP-glucose + Monoglucosyl-1,2 dimyristoylglycerol ⇌ UDP + Diglucosyl-1,2 dimyristoylglycerol | cytosol | - | GDCFAC_10980 | -
myristoyl-lipoteichoic acid synthesis (n=24), linked, N-acetylglucosamine substituted | 24 UDP-N-acetylglucosamine + Myristoyllipoteichoic acid (n=24), linked, unsubstituted ⇌ 24 UDP + Myristoyllipoteichoic acid (n=24), linked, N-acetyl-D-glucosamine | cytosol | 2.7.8.- | GDCFAC_05790 | -
Cystathionine L-homocysteine-lyase (deaminating) | H2O + Cystathionine → NH3 + Pyruvate + Homocysteine | cytosol | 4.4.1.8 | GDCFAC_04865 | -
UTP:pyruvate 2-O-phosphotransferase | Pyruvate + UTP → UDP + Phosphoenolpyruvate + H+ | cytosol | 2.7.1.40 | GDCFAC_11155 | -
CTP:pyruvate 2-O-phosphotransferase | Pyruvate + CTP → Phosphoenolpyruvate + H+ + CDP | cytosol | 2.7.1.40 | GDCFAC_11155 | -
Cobalt-precorrin-2 C(20)-methyltransferase | S-Adenosyl-L-methionine + 2 H+ + Cobalt-precorrin 2 ⇌ S-Adenosyl-homocysteine + Cobalt-precorrin 3 | cytosol | 2.1.1.151 | GDCFAC_08390 | -
2-Methylpropanoyl-CoA:oxygen 2,3-oxidoreductase | O2 + 2 Isobutyryl-CoA → 2 H2O + 2 Methacrylyl-CoA | cytosol | 1.3.99.2 | GDCFAC_08670 | -
10-methyl-3-oxo-dodecanoyl-ACP:NADP+ oxidoreductase | NADPH + H+ + 10-methyl-3-oxo-dodecanoyl-ACP ⇌ NADP + 10-methyl-3-hydroxy-dodecanoyl-ACP | cytosol | 1.1.1.0 | GDCFAC_04645 or GDCFAC_04770 | -
10-methyl-3-hydroxy-dodecanoyl-ACP hydro-lyase | 10-methyl-3-hydroxy-dodecanoyl-ACP ⇌ H2O + 10-methyl-trans-dodec-2-enoyl-ACP | cytosol | 4.2.1.0 | GDCFAC_04655 | -
12-methyl-3-oxo-tridecanoyl-ACP:NADP+ oxidoreductase | NADPH + H+ + 12-methyl-3-oxo-tridecanoyl-ACP ⇌ NADP + 12-methyl-3-hydroxy-tridecanoyl-ACP | cytosol | 1.1.1.0 | GDCFAC_04645 or GDCFAC_04770 | -
isotetradecanoyl-lipoteichoic acid synthesis (n=24), linked, N-acetylglucosamine substituted | 24 UDP-N-acetylglucosamine + Isotetradecanoyllipoteichoic acid (n=24), linked, unsubstituted ⇌ 24 UDP + Isotetradecanoyllipoteichoic acid (n=24), linked, N-acetyl-D-glucosamine | cytosol | 2.7.8.- | GDCFAC_05790 | -
Nucleoside triphosphate pyrophosphorylase (dttp) | H2O + TTP → PPi + 2 H+ + dTMP | cytosol | 3.6.1.- | GDCFAC_01450 | -
Amylomaltase (maltohexaose) | Maltose + Maltohexaose ⇌ D-Glucose + Maltoheptaose | cytosol | 2.4.1.25 | GDCFAC_09060 | -
aldose reductase (acetol) | NADH + H+ + Acetol ⇌ NAD + (R)-1,2-Propanediol | cytosol | - | GDCFAC_01770 | -
[c0] | 2 ATP + Reduced-Flavoproteins + 2 Cbi(II) ⇌ 3 H+ + 2 Triphosphate + 2 Adenosyl cobinamide + Oxidized-Flavoproteins | cytosol | 2.5.1.17 | GDCFAC_14705 or GDCFAC_04435 or GDCFAC_12445 or GDCFAC_04435 or GDCFAC_12445 | -
adenylate kinase (Inorganic triphosphate) | AMP + Triphosphate ⇌ ADP + PPi | cytosol | - | GDCFAC_13700 | -
hydrogen:ferredoxin oxidoreductase | 2 H+ + 2 Reducedferredoxin ⇌ 2 Oxidizedferredoxin + H2 | cytosol | 1.12.7.2, 1.12.99.- | GDCFAC_01420 | -
[c0] | Formate + 2 H+ + Oxidized-Factor-F420 ⇌ CO2 + Reduced-Factor-F420 | cytosol | 1.17.98.3 | GDCFAC_13520 | -
trans,trans,cis-geranylgeranyl-diphosphate:isopentenyl-diphosphategeranylgeranylcistransferase | Isopentenyldiphosphate + trans,trans,cis-Geranylgeranyl diphosphate → PPi + H+ + ditrans,dicis-Pentaprenyl diphosphate | cytosol | 2.5.1.-, 2.5.1.31 | GDCFAC_08295 | -
ditrans,dicis-pentaprenyl-diphosphate:isopentenyl-diphosphatepentaprenylcistransferase | Isopentenyldiphosphate + ditrans,dicis-Pentaprenyl diphosphate → PPi + H+ + ditrans,tricis-Hexaprenyl diphosphate | cytosol | 2.5.1.-, 2.5.1.31 | GDCFAC_08295 | -
ditrans,tricis-hexaprenyl-diphosphate:isopentenyl-diphosphatehexaprenylcistransferase | Isopentenyldiphosphate + ditrans,tricis-Hexaprenyl diphosphate → PPi + H+ + ditrans,tetracis-Heptaprenyl diphosphate | cytosol | 2.5.1.-, 2.5.1.31 | GDCFAC_08295 | -
ditrans,tetracis-heptaprenyl-diphosphate:isopentenyl-diphosphateheptaprenylcistransferase | Isopentenyldiphosphate + ditrans,tetracis-Heptaprenyl diphosphate → PPi + H+ + ditrans,pentacis-Octaprenyl diphosphate | cytosol | 2.5.1.-, 2.5.1.31 | GDCFAC_08295 | -
ditrans,pentacis-octaprenyl-diphosphate:isopentenyl-diphosphateoctaprenylcistransferase | Isopentenyldiphosphate + ditrans,pentacis-Octaprenyl diphosphate → PPi + H+ + ditrans,hexacis-Nonaprenyl diphosphate | cytosol | 2.5.1.-, 2.5.1.31 | GDCFAC_08295 | -
ditrans,hexacis-nonaprenyl-diphosphate:isopentenyl-diphosphatenonaprenylcistransferase | Isopentenyldiphosphate + ditrans,hexacis-Nonaprenyl diphosphate → PPi + H+ + all trans Decaprenyl diphosphate | cytosol | 2.5.1.-, 2.5.1.31 | GDCFAC_08295 | -
di-trans,poly-cis-decaprenyl-diphosphate:isopentenyl-diphosphate undecaprenylcistransferase | Isopentenyldiphosphate + all trans Decaprenyl diphosphate → PPi + H+ + Bactoprenyl diphosphate | cytosol | 2.5.1.-, 2.5.1.31 | GDCFAC_08295 | -
rxn04132 | H2O + 5-Hydroxyisourate → CO2 + H+ + (R)-Allantoin | cytosol | - | - | -
ATP aminohydrolase | H2O + ATP + H+ → NH3 + ITP | cytosol | 3.5.4.18 | - | -
rxn04133 | H2O + 5-Hydroxyisourate → CO2 + H+ + Allantoin | cytosol | - | - | -
enterobactin Fe(III) binding (spontaneous) | Enterobactin + fe3 ⇌ Fe-enterochlin | extracellular | - | - | -
diaminopimelate dehydrogenase | NADPH + NH3 + 2 H+ + tetrahydrodipicolinate → NADP + meso-2,6-Diaminopimelate | cytosol | - | - | -
2C-methyl-D-erythritol 2,4 cyclodiphosphate dehydratase | NADH + H+ + 2-C-methyl-D-erythritol2-4-cyclodiphosphate → H2O + NAD + 1-Hydroxy-2-methyl-2-butenyl 4-diphosphate | cytosol | - | - | -
sulfoethylcysteine synthase | NADH + H+ + 2-(sulfomethyl)thiazolidine-4-carboxylic acid → NAD + sulfoethylcysteine | cytosol | - | - | -
(1R,2S)-1-hydroxybutane-1,2,4-tricarboxylate:NAD+ oxidoreductase (decarboxylating) | Homoisocitrate + NAD → Oxaloglutarate + NADH + H+ | cytosol | 1.1.1.155, 1.1.1.87 | - | -
(1R,2S)-1-hydroxybutane-1,2,4-tricarboxylate:NAD+ oxidoreductase (decarboxylating) | H+ + Oxaloglutarate → CO2 + 2-Oxoadipate | cytosol | 1.1.1.87 | - | -
nitrite Reductase (Ubiquinole-8, periplasm) | 3 Ubiquinol-8 + 2 H+ + Nitrite → 3 Ubiquinone-8 + 2 H2O + NH3 | cytosol | - | - | -
acyl carrier protein synthase, mitochondrial | Adenosine 3-5-bisphosphate + 2 H+ + Phosphopantetheine → H2O + CoA | cytosol | - | - | -
7,8-didemethyl-8-hydroxy-5-deazariboflavin synthetase | H2O + 2 NADP + p-hydroxyphenylpyruvate + 4--1-D-Ribitylamino-5-aminouracil → 7,8-didemethyl-8-hydroxy-5-deazariboflavin + 2 NADPH + NH3 + 2 H+ + Oxalate | cytosol | - | - | -
aldehyde dehydrogenase (glyoxylate, NAD) | H2O + NAD + Glyoxalate ⇌ NADH + 2 H+ + Oxalate | cytosol | - | GDCFAC_13045 | -
Glycolate oxidase | Glycolate + Ubiquinone-8 → Glyoxalate + Ubiquinol-8 | cytosol | - | - | -
RXN-13329 | NH3 + Glyoxalate → H2O + Iminoglycine | cytosol | - | - | -
threo-iso(homo)3citrate dehydrogenase | NAD + (-)threo-iso(homo)3citrate → 2-oxooctanedioic acid + NADH + CO2 | cytosol | - | - | -
alpha-ketosubmerate decarboxylase | H+ + 2-oxooctanedioic acid → CO2 + 7-oxoheptanoic acid | cytosol | - | - | -
phosphoribosylaminoimidazole carboxylase (ATP-dependent) | H2O + ATP + CO2 + AIR → ADP + Phosphate + 2 H+ + 5'-Phosphoribosyl-4-carboxy-5-aminoimidazole | cytosol | - | - | -
2-phospho-L-lactate synthase | GTP + L-Lactate → GDP + H+ + 2-phospho-L-lactate | cytosol | - | - | -
LPPG synthetase | 2-phospho-L-lactate + GTP → lactyl-(2)-diphospho-(5')-guanosine + PPi | cytosol | - | - | -
Thiosulfate:ferricytochrome-c oxidoreductase | 2 H+ + 2 Cytochrome c2+ + Tetrathionate → 2 Cytochrome c3+ + 2 H2S2O3 | cytosol | 1.8.2.2 | - | -
O3-acetyl-L-serine:thiosulfate 2-amino-2-carboxyethyltransferase (reducing, L-cysteine-forming) | H2S2O3 + O-Acetyl-L-serine + trdrd → Acetate + H+ + Sulfite + L-Cysteine + trdox | cytosol | 2.5.1.47, 2.5.1.49 | GDCFAC_11285 or GDCFAC_15210 | -
threo-iso(homo)2citrate dehydrogenase | NAD + (-)threo-iso(homo)2citrate → NADH + CO2 + 2-oxoheptanedioic acid | cytosol | - | - | -
alpha-ketopimelate:CoA ligase | 2-oxoheptanedioic acid + H2O + Acetyl-CoA → (R)-(homo)3citrate + CoA + H+ | cytosol | - | - | -
biotin-carboxyl-carrier-protein:carbon-dioxide ligase (ADP-forming) | ATP + H2CO3 + Holo-[carboxylase] → ADP + Phosphate + H+ + Carboxybiotin-carboxyl-carrier protein | cytosol | 6.3.4.14 | GDCFAC_01510 | -
Acetyl-CoA:carbon-dioxide ligase (ADP-forming) | Acetyl-CoA + Carboxybiotin-carboxyl-carrier protein → Malonyl-CoA + Holo-[carboxylase] | cytosol | 6.4.1.2 | GDCFAC_03185 and GDCFAC_03185 | -